# Streptomycin biosynthesis - Salinibacterium sp. UTAS2018
KEGG pathway sala00521
Organism: Salinibacterium sp. UTAS2018 (Prokaryotes > Bacteria > Actinomycetota > Salinibacterium)
Derived from the reference map by orthology, which does not show that the pathway is active here.
Only part of this genome's gene assignments is listed here.
Class: Metabolism > Biosynthesis of other secondary metabolites

## Reactions
  D-Glucose 1-phosphate <=> D-Glucose 6-phosphate (R08639, EC 5.4.2.2). Catalysed by phosphoglucomutase: ESZ53_08550.
  D-Glucose => D-Glucose 6-phosphate. ATP + D-Glucose <=> ADP + D-Glucose 6-phosphate (R00299, EC 2.7.1.2). Catalysed by glucokinase: ESZ53_00525.
